Pathway: Nucleotide metabolism - Hyphomonas neptunium
KEGG pathway hne01232
Organism: Hyphomonas neptunium (Prokaryotes > Bacteria > Alphaproteobacteria > Hyphomonas)
Genes are placed on KEGG's reference pathway by orthology. The organism may not use every step.
Class: Pathway map

[Deoxyribonucleotide biosynthesis, ADP/GDP/CDP/UDP => dATP/dGTP/dCTP/dUTP (module M00053, complete in this genome)]
Step 1: ADP => dADP. dADP + Thioredoxin disulfide + H2O <=> Thioredoxin + ADP (R02017, EC 1.17.4.1). Catalysed by ribonucleoside-diphosphate reductase alpha chain: HNE_0869, HNE_1555, HNE_2255; ribonucleoside-diphosphate reductase beta chain: HNE_0373.
Step 2: dADP <=> dATP. ATP + dADP <=> ADP + dATP (R01137, EC 2.7.4.6). Catalysed by nucleoside-diphosphate kinase: ndk (HNE_2269).
Step 3: New starting compound: GDP => dGDP. dGDP + Thioredoxin disulfide + H2O <=> GDP + Thioredoxin (R02019, EC 1.17.4.1). Catalysed by ribonucleoside-diphosphate reductase alpha chain: HNE_0869, HNE_1555, HNE_2255; ribonucleoside-diphosphate reductase beta chain: HNE_0373.
Step 4: dGDP <=> dGTP. ATP + dGDP <=> ADP + dGTP (R01857, EC 2.7.4.6). Catalysed by nucleoside-diphosphate kinase: ndk.
Step 5: New starting compound: CDP => dCDP. dCDP + Thioredoxin disulfide + H2O <=> Thioredoxin + CDP (R02024, EC 1.17.4.1). Catalysed by ribonucleoside-diphosphate reductase alpha chain: HNE_0869, HNE_1555, HNE_2255; ribonucleoside-diphosphate reductase beta chain: HNE_0373.
Step 6: dCDP <=> dCTP. ATP + dCDP <=> ADP + dCTP (R02326, EC 2.7.4.6). Catalysed by nucleoside-diphosphate kinase: ndk.
Step 7: New starting compound: UDP <=> dUDP. dUDP + Thioredoxin disulfide + H2O <=> Thioredoxin + UDP (R02018, EC 1.17.4.1). Catalysed by ribonucleoside-diphosphate reductase alpha chain: HNE_0869, HNE_1555, HNE_2255; ribonucleoside-diphosphate reductase beta chain: HNE_0373.
Step 8: dUDP <=> dUTP. ATP + dUDP <=> ADP + dUTP (R02331, EC 2.7.4.6). Catalysed by nucleoside-diphosphate kinase: ndk.

[Pyrimidine deoxyribonucleotide biosynthesis, UDP => dTTP (module M00938, complete in this genome)]
Step 1: UDP <=> dUDP. Reaction R02018 (HNE_0869, HNE_1555, HNE_2255, HNE_0373), as in step 7 of module M00053.
Step 2: dUDP <=> dUTP. Reaction R02331 (ndk), as in step 8 of module M00053.
Step 3: dUTP => dUMP. dUTP + H2O <=> dUMP + Diphosphate (R02100, EC 3.6.1.23). Catalysed by dUTP diphosphatase: dut (HNE_3267).
Step 4: dUMP => dTMP. dUMP + 5,10-Methylenetetrahydrofolate <=> Dihydrofolate + dTMP (R02101, EC 2.1.1.45). Catalysed by thymidylate synthase: thyB (HNE_0459).
Step 5: dTMP => dTDP. ATP + dTMP <=> ADP + dTDP (R02094, EC 2.7.4.9). Catalysed by dTMP kinase: tmk (HNE_1813).
Step 6: dTDP <=> dTTP. ATP + dTDP <=> ADP + dTTP (R02093, EC 2.7.4.6). Catalysed by nucleoside-diphosphate kinase: ndk.

[Guanine ribonucleotide biosynthesis, IMP => GDP,GTP (module M00050, complete in this genome)]
Step 1: IMP => Xanthosine 5'-phosphate. IMP + NAD+ + H2O <=> Xanthosine 5'-phosphate + NADH + H+ (R01130, EC 1.1.1.205). Catalysed by IMP dehydrogenase: guaB (HNE_1804).
Step 2: Xanthosine 5'-phosphate => GMP. ATP + Xanthosine 5'-phosphate + Ammonia <=> AMP + Diphosphate + GMP (R01230, EC 6.3.5.2). Catalysed by GMP synthase (glutamine-hydrolysing): guaA (HNE_1808). Alternatively: ATP + Xanthosine 5'-phosphate + L-Glutamine + H2O <=> AMP + Diphosphate + GMP + L-Glutamate (R01231, EC 6.3.5.2). Catalysed by GMP synthase (glutamine-hydrolysing): guaA.
Step 3: GMP <=> GDP. ATP + GMP <=> ADP + GDP (R00332, EC 2.7.4.8). Catalysed by guanylate kinase: HNE_2153.
Step 4: GDP <=> GTP. ATP + GDP <=> ADP + GTP (R00330, EC 2.7.4.6). Catalysed by nucleoside-diphosphate kinase: ndk.

[Pyrimidine ribonucleotide biosynthesis, UMP => UDP/UTP,CDP/CTP (module M00052, complete in this genome)]
Step 1: UMP <=> UDP. ATP + UMP <=> ADP + UDP (R00158, EC 2.7.4.22). Catalysed by uridylate kinase: pyrH (HNE_1770).
Step 2: UDP <=> UTP. ATP + UDP <=> ADP + UTP (R00156, EC 2.7.4.6). Catalysed by nucleoside-diphosphate kinase: ndk.
Step 3: UTP => CTP. ATP + UTP + Ammonia <=> ADP + Orthophosphate + CTP (R00571, EC 6.3.4.2). Catalysed by CTP synthase: pyrG (HNE_1794). Alternatively: ATP + UTP + L-Glutamine + H2O <=> ADP + Orthophosphate + CTP + L-Glutamate (R00573, EC 6.3.4.2). Catalysed by CTP synthase: pyrG.
Step 4: CTP <=> CDP. ATP + CDP <=> ADP + CTP (R00570, EC 2.7.4.6). Catalysed by nucleoside-diphosphate kinase: ndk.

[Adenine ribonucleotide degradation, AMP => Urate (module M00958, complete in this genome)]
Step 1: AMP => IMP. Reaction R00181. No gene is listed for this step.
Step 2: IMP => Inosine. IMP + H2O <=> Inosine + Orthophosphate (R01126, EC 3.1.3.5). Catalysed by 5'/3'-nucleotidase: surE (HNE_1929).
Step 3: From the substrate of step 1: AMP => Adenosine. AMP + H2O <=> Adenosine + Orthophosphate (R00183, EC 3.1.3.5). Catalysed by 5'/3'-nucleotidase: surE.
Step 4: Adenosine => Inosine. Adenosine + H2O <=> Inosine + Ammonia (R01560, EC 3.5.4.4). Catalysed by purine-nucleoside/S-methyl-5'-thioadenosine phosphorylase / adenosine deaminase: HNE_0363.
Step 5: Inosine <=> Hypoxanthine. Inosine + Orthophosphate <=> Hypoxanthine + alpha-D-Ribose 1-phosphate (R01863, EC 2.4.2.1). Catalysed by purine-nucleoside/S-methyl-5'-thioadenosine phosphorylase / adenosine deaminase: HNE_0363.
Step 6: Hypoxanthine => Xanthine. Hypoxanthine + NAD+ + H2O <=> Xanthine + NADH + H+ (R01768, EC 1.17.1.4). Catalysed by xanthine dehydrogenase YagR molybdenum-binding subunit: HNE_1071; xanthine dehydrogenase YagS FAD-binding subunit: HNE_1072; xanthine dehydrogenase YagT iron-sulfur-binding subunit: HNE_1073.
Step 7: Xanthine => Urate. Xanthine + NAD+ + H2O <=> Urate + NADH + H+ (R02103, EC 1.17.1.4). Catalysed by xanthine dehydrogenase YagR molybdenum-binding subunit: HNE_1071; xanthine dehydrogenase YagS FAD-binding subunit: HNE_1072; xanthine dehydrogenase YagT iron-sulfur-binding subunit: HNE_1073.

[Adenine ribonucleotide biosynthesis, IMP => ADP,ATP (module M00049, complete in this genome)]
Step 1: IMP => N6-(1,2-Dicarboxyethyl)-AMP. GTP + IMP + L-Aspartate <=> GDP + Orthophosphate + N6-(1,2-Dicarboxyethyl)-AMP (R01135, EC 6.3.4.4). Catalysed by adenylosuccinate synthase: purA (HNE_3124).
Step 2: N6-(1,2-Dicarboxyethyl)-AMP => AMP. N6-(1,2-Dicarboxyethyl)-AMP <=> Fumarate + AMP (R01083, EC 4.3.2.2). Catalysed by adenylosuccinate lyase: purB (HNE_1969).
Step 3: AMP <=> ADP. ATP + AMP <=> 2 ADP (R00127, EC 2.7.4.3). Catalysed by adenylate kinase: adk (HNE_2830).
Step 4: ADP <=> ATP. ATP + NDP <=> ADP + Nucleoside triphosphate (R00331, EC 2.7.4.6). Catalysed by nucleoside-diphosphate kinase: ndk.

[Guanine ribonucleotide degradation, GMP => Urate (module M00959, partly present)]
Step 1: GMP => Guanosine. GMP + H2O <=> Guanosine + Orthophosphate (R01227, EC 3.1.3.5). Catalysed by 5'/3'-nucleotidase: surE.
Step 2: Guanosine <=> Guanine. Guanosine + Orthophosphate <=> Guanine + alpha-D-Ribose 1-phosphate (R02147, EC 2.4.2.1). Catalysed by purine-nucleoside/S-methyl-5'-thioadenosine phosphorylase / adenosine deaminase: HNE_0363.
Step 3: Guanine => Xanthine. Reaction R01676. No gene is listed for this step.
Step 4: Xanthine => Urate. Reaction R02103 (HNE_1071, HNE_1072, HNE_1073), as in step 7 of module M00958.

[Further reactions]
- AMP => Adenine. AMP + H2O <=> Adenine + D-Ribose 5-phosphate (R00182, EC 3.2.2.4). Catalysed by AMP nucleosidase: amn (HNE_1294).
- Adenine => Hypoxanthine. Adenine + H2O <=> Hypoxanthine + Ammonia (R01244, EC 3.5.4.2). Catalysed by adenine deaminase: add (HNE_1938).
- Hypoxanthine => IMP. IMP + Diphosphate <=> Hypoxanthine + 5-Phospho-alpha-D-ribose 1-diphosphate (R01132, EC 2.4.2.8). Catalysed by hypoxanthine phosphoribosyltransferase: hpt (HNE_3388).
- dGTP => Deoxyguanosine. dGTP + H2O <=> Deoxyguanosine + Triphosphate (R01856, EC 3.1.5.1). Catalysed by dGTPase: HNE_2050.
- dGMP => Deoxyguanosine. dGMP + H2O <=> Deoxyguanosine + Orthophosphate (R01968, EC 3.1.3.5, 3.1.3.89). Catalysed by 5'/3'-nucleotidase: surE; 5'-nucleotidase: HNE_0855.
- Guanine => GMP. GMP + Diphosphate <=> Guanine + 5-Phospho-alpha-D-ribose 1-diphosphate (R01229, EC 2.4.2.8). Catalysed by hypoxanthine phosphoribosyltransferase: hpt.
- dGMP <=> dGDP. ATP + dGMP <=> ADP + dGDP (R02090, EC 2.7.4.8). Catalysed by guanylate kinase: HNE_2153.
- UMP => Uridine. UMP + H2O <=> Uridine + Orthophosphate (R00963, EC 3.1.3.5). Catalysed by 5'/3'-nucleotidase: surE.
- Uridine => UMP. ATP + Uridine <=> ADP + UMP (R00964, EC 2.7.1.48). Catalysed by uridine kinase: HNE_3440.
- Uridine => UMP. GTP + Uridine <=> GDP + UMP (R00968, EC 2.7.1.48). Catalysed by uridine kinase: HNE_3440.
- CMP => Cytidine. CMP + H2O <=> Cytidine + Orthophosphate (R00511, EC 3.1.3.5). Catalysed by 5'/3'-nucleotidase: surE.
- Cytidine => CMP. ATP + Cytidine <=> ADP + CMP (R00513, EC 2.7.1.48). Catalysed by uridine kinase: HNE_3440.
- CMP <=> CDP. ATP + CMP <=> ADP + CDP (R00512, EC 2.7.4.25). Catalysed by CMP/dCMP kinase: cmk (HNE_0193).
- Cytidine => CMP. GTP + Cytidine <=> GDP + CMP (R00517, EC 2.7.1.48). Catalysed by uridine kinase: HNE_3440.
- Cytidine => Uridine. Cytidine + H2O <=> Uridine + Ammonia (R01878, EC 3.5.4.5). Catalysed by cytidine deaminase: cdd (HNE_1295).
- dUMP => dUDP. ATP + dUMP <=> ADP + dUDP (R02098, EC 2.7.4.9). Catalysed by dTMP kinase: tmk.
- dUMP => Deoxyuridine. dUMP + H2O <=> Deoxyuridine + Orthophosphate (R02102, EC 3.1.3.5, 3.1.3.89). Catalysed by 5'/3'-nucleotidase: surE; 5'-nucleotidase: HNE_0855.
- Deoxyuridine => dUMP. ATP + Deoxyuridine <=> ADP + dUMP (R02099, EC 2.7.1.21). Catalysed by thymidine kinase: tdk (HNE_3149).
- dCMP => Deoxycytidine. dCMP + H2O <=> Deoxycytidine + Orthophosphate (R01664, EC 3.1.3.5, 3.1.3.89). Catalysed by 5'/3'-nucleotidase: surE; 5'-nucleotidase: HNE_0855.
- dCMP <=> dCDP. ATP + dCMP <=> ADP + dCDP (R01665, EC 2.7.4.25). Catalysed by CMP/dCMP kinase: cmk.
- Deoxycytidine => Deoxyuridine. Deoxycytidine + H2O <=> Deoxyuridine + Ammonia (R02485, EC 3.5.4.5). Catalysed by cytidine deaminase: cdd.
- dCTP => dUTP. dCTP + H2O <=> dUTP + Ammonia (R02325, EC 3.5.4.13). Catalysed by dCTP deaminase: HNE_2673.
- dTMP => Thymidine. dTMP + H2O <=> Thymidine + Orthophosphate (R01569, EC 3.1.3.5, 3.1.3.89). Catalysed by 5'/3'-nucleotidase: surE; 5'-nucleotidase: HNE_0855.
- Thymidine => dTMP. ATP + Thymidine <=> ADP + dTMP (R01567, EC 2.7.1.21). Catalysed by thymidine kinase: tdk.
- dTTP => dTMP. dTTP + H2O <=> dTMP + Diphosphate (R11323, EC 3.6.1.9, 3.6.1.-). Catalysed by nucleoside triphosphate diphosphatase: HNE_2004; nucleoside triphosphate pyrophosphatase: HNE_0002, maf (HNE_1355).
- Adenosine <=> Adenine. Adenosine + Orthophosphate <=> Adenine + alpha-D-Ribose 1-phosphate (R01561, EC 2.4.2.1). Catalysed by purine-nucleoside/S-methyl-5'-thioadenosine phosphorylase / adenosine deaminase: HNE_0363.
- Xanthine => Xanthosine 5'-phosphate. Xanthosine 5'-phosphate + Diphosphate <=> Xanthine + 5-Phospho-alpha-D-ribose 1-diphosphate (R02142, EC 2.4.2.8). Catalysed by hypoxanthine phosphoribosyltransferase: hpt.
- Xanthosine 5'-phosphate => Xanthosine. Xanthosine 5'-phosphate + H2O <=> Xanthosine + Orthophosphate (R02719, EC 3.1.3.5). Catalysed by 5'/3'-nucleotidase: surE.
- ATP => AMP. ATP + H2O <=> AMP + Diphosphate (R00087, EC 3.6.1.9). Catalysed by nucleoside triphosphate diphosphatase: HNE_2004.
- GTP => GMP. GTP + H2O <=> GMP + Diphosphate (R00426, EC 3.6.1.9). Catalysed by nucleoside triphosphate diphosphatase: HNE_2004.
- UTP => UMP. UTP + H2O <=> UMP + Diphosphate (R00662, EC 3.6.1.9, 3.6.1.-). Catalysed by nucleoside triphosphate diphosphatase: HNE_2004; nucleoside triphosphate pyrophosphatase: HNE_0002, maf.
- CTP => CMP. CTP + H2O <=> CMP + Diphosphate (R00515, EC 3.6.1.9, 3.6.1.-). Catalysed by nucleoside triphosphate diphosphatase: HNE_2004; nucleoside triphosphate pyrophosphatase: HNE_0002, maf.
- XTP => Xanthosine 5'-phosphate. XTP + H2O <=> Xanthosine 5'-phosphate + Diphosphate (R02720, EC 3.6.1.66). Catalysed by XTP/dITP diphosphohydrolase: rdgB (HNE_3310).
- dIDP <=> dITP. ATP + dIDP <=> ADP + dITP (R03530, EC 2.7.4.6). Catalysed by nucleoside-diphosphate kinase: ndk.
- dITP => 2'-Deoxyinosine 5'-phosphate. dITP + H2O <=> 2'-Deoxyinosine 5'-phosphate + Diphosphate (R03531, EC 3.6.1.66). Catalysed by XTP/dITP diphosphohydrolase: rdgB.
- 2'-Deoxyinosine 5'-phosphate => Deoxyinosine. 2'-Deoxyinosine 5'-phosphate + H2O <=> Deoxyinosine + Orthophosphate (R12958, EC 3.1.3.5, 3.1.3.89). Catalysed by 5'/3'-nucleotidase: surE; 5'-nucleotidase: HNE_0855.
- IDP <=> ITP. ATP + IDP <=> ADP + ITP (R00722, EC 2.7.4.6). Catalysed by nucleoside-diphosphate kinase: ndk.
- dAMP <=> dADP. ATP + dAMP <=> ADP + dADP (R01547, EC 2.7.4.3). Catalysed by adenylate kinase: adk.
- dAMP => Deoxyadenosine. dAMP + H2O <=> Deoxyadenosine + Orthophosphate (R02088, EC 3.1.3.5, 3.1.3.89). Catalysed by 5'/3'-nucleotidase: surE; 5'-nucleotidase: HNE_0855.

[Modules complete in this genome]
- Adenine ribonucleotide biosynthesis, IMP => ADP,ATP (M00049)
- Guanine ribonucleotide biosynthesis, IMP => GDP,GTP (M00050)
- Pyrimidine ribonucleotide biosynthesis, UMP => UDP/UTP,CDP/CTP (M00052)
- Deoxyribonucleotide biosynthesis, ADP/GDP/CDP/UDP => dATP/dGTP/dCTP/dUTP (M00053)
- Pyrimidine deoxyribonucleotide biosynthesis, UDP => dTTP (M00938)
- Adenine ribonucleotide degradation, AMP => Urate (M00958)
